Glutathione metabolism in Aeromonas hydrophila ML09 119
Subsystem of AGORA2 Aeromonas hydrophila ML09 119, a genome-scale metabolic model of Aeromonas hydrophila ML09 119, version 2.01. It holds 11 reactions and 23 genes.

1. (5-Glutamyl)-peptide:amino-acid 5-glutamyltransferase (5GLUP5T1), EC 2.3.2.2
   L-3-Cyanoalanine + L-glutamate + H+ <-> gamma-Glutamyl-beta-cyanoalanine + H2O  (cytosol)
   Genes: WP_016351519.1 or AHML_RS16375

2. (5-Glutamyl)-peptide:amino-acid 5-glutamyltransferase (5GLUP5T2), EC 2.3.2.2
   L-3-Cyanoalanine + L-glutamate + 2 H+ -> gamma-Glutamyl-3-aminopropiononitrile + CO2 + H2O  (cytosol)
   Genes: AHML_RS16375 or WP_016351519.1

3. Alanyl Aminopeptidase (Cys-Gly) (AMPTASECG), EC 3.4.11.1, 3.4.11.2, 3.4.11.23, 3.4.13.-, 3.4.13.18
   L-cysteinylglycine + H2O -> L-cysteine + Glycine  (cytosol)
   Genes: AHML_RS06270 or AHML_RS19770 or AHML_RS11510 or AHML_RS18250 or (AHML_RS09675 or AHML_RS09670) or AHML_RS09245

4. Gamma-Glutamylcysteine Synthetase (GLUCYS), EC 6.3.2.2
   ATP + L-cysteine + L-glutamate -> ADP + gamma-L-Glutamyl-L-cysteine + H+ + phosphate  (cytosol)
   Genes: WP_029301984.1 or AHML_RS03715

5. Glutathione Synthetase (GTHS), EC 6.3.2.3
   ATP + gamma-L-Glutamyl-L-cysteine + Glycine -> ADP + Reduced glutathione + H+ + phosphate  (cytosol)
   Genes: AHML_RS16790

6. glutathione:NADP+ oxidoreductase (CoA-acylating) (GLTNOR)
   CoA + Reduced glutathione + NADP+ <-> CoA-glutathione + NADPH  (cytosol)
   Genes: WP_016352292.1

7. Glutathione: 15-HPETE oxidoreductase (GOR)
   15(S)-HPETE(1-) + 2 Reduced glutathione <-> Oxidized glutathione + H2O + (15S)-15-Hydroxy-5,8,11-cis-13-trans-eicosatetraenoate  (cytosol)
   Genes: WP_016350595.1 or WP_005302916.1 or AHML_RS10950 or AHML_RS03335 or WP_016349402.1

8. glutathione disulfide reductase (GTHRD), EC 1.8.1.7
   2 Reduced glutathione + NADP+ <-> Oxidized glutathione + H+ + NADPH  (cytosol)
   Genes: AHML_RS00090

9. Glutathione Peroxidase (GTHP), EC 1.11.1.9
   2 Reduced glutathione + Hydrogen peroxide -> Oxidized glutathione + 2 H2O  (cytosol)
   Genes: (WP_016349402.1 or AHML_RS03335 or AHML_RS10950 or WP_005302916.1 or WP_016350595.1) or (AHML_RS03335 or WP_016350595.1 or WP_005302916.1 or AHML_RS10950 or WP_016349402.1)

10. Gamma-glutamyltransferase (GGTA), EC 2.3.2.2
   L-cysteinylglycine + L-glutamate -> Reduced glutathione + H2O  (cytosol)
   Genes: AHML_RS16375 or WP_016351519.1

11. trypanothione:hydroperoxide oxidoreductase (TPTHOR)
   N1,N8-Bis(glutathionyl)spermidine + Hydroperoxide <-> H2O + ROH + Trypanothione disulfide  (cytosol)
   Genes: WP_016349585.1 or WP_016349934.1 or WP_011705621.1 or WP_043119446.1